Transport, solvent extrusion in an organism or community that the file does not name
Subsystem of P2_F11 (Mvgnu/glyclact), a genome-scale metabolic model of an organism or community that the file does not name. It holds 8 reactions and 11 genes.
The model file names no subsystems; reactions are grouped by the subsystem or pathway that their identifiers have in BiGG, VMH, KEGG or MetaCyc, so a group may be only a fragment of its pathway.

reaction | equation | compartment | EC | gene rule | PMID
Formaldehyde extrusion pump | Formaldehyde [cytosol] + H+ [periplasm] => Formaldehyde [extracellular space] + H+ [cytosol] | several | - | PLHLHKII_02458 | -
Formaldehyde extrusion  pp | Formaldehyde [cytosol] + H+ [periplasm] => Formaldehyde [periplasm] + H+ [cytosol] | several | - | PLHLHKII_01520 or PLHLHKII_03302 | -
Indole transport out via proton antiport  cytosolexternal | H+ [periplasm] + Indole [cytosol] => H+ [cytosol] + Indole [extracellular space] | several | - | (PLHLHKII_02393 and PLHLHKII_02457 and PLHLHKII_02459) or (PLHLHKII_03067 and PLHLHKII_03068 and PLHLHKII_03069) | -
Indole transport out via proton antiport  periplasmexternal | H+ [periplasm] + Indole [periplasm] => H+ [cytosol] + Indole [extracellular space] | several | - | (PLHLHKII_02393 and PLHLHKII_02457 and PLHLHKII_02459) or (PLHLHKII_03067 and PLHLHKII_03068 and PLHLHKII_03069) | -
Phenylethanol extrusiont via ABC system | ATP [cytosol] + H2O [cytosol] + Phenylethyl alcohol [cytosol] => ADP [cytosol] + H+ [cytosol] + Phenylethyl alcohol [extracellular space] + Phosphate [cytosol] | several | - | PLHLHKII_01068 | -
Toluene  transport out via proton antiport  cytosolexternal | H+ [periplasm] + Toluene [cytosol] => H+ [cytosol] + Toluene [extracellular space] | several | - | (PLHLHKII_02393 and PLHLHKII_02457 and PLHLHKII_02459) or (PLHLHKII_03067 and PLHLHKII_03068 and PLHLHKII_03069) | -
Toluene  transport out via proton antiport  cytosolperiplasm | H+ [periplasm] + Toluene [cytosol] => H+ [cytosol] + Toluene [periplasm] | several | - | PLHLHKII_00355 | -
Toluene transport out via proton antiport  periplasmexternal | H+ [periplasm] + Toluene [periplasm] => H+ [cytosol] + Toluene [extracellular space] | several | - | (PLHLHKII_02393 and PLHLHKII_02457 and PLHLHKII_02459) or (PLHLHKII_03067 and PLHLHKII_03068 and PLHLHKII_03069) | -